Pathway: Microbial metabolism in diverse environments - Streptomyces sp. ICC4 (part 2 of 2)
KEGG pathway stic01120
Organism: Streptomyces sp. ICC4 (Prokaryotes > Bacteria > Actinomycetota > Streptomyces)
Genes are placed on KEGG's reference pathway by orthology. The organism may not use every step.
Only part of this genome's gene assignments is listed here.

Further reactions:
- Uroporphyrinogen III <=> Precorrin 2. 2 S-Adenosyl-L-methionine + Uroporphyrinogen III <=> 2 S-Adenosyl-L-homocysteine + Precorrin 2 (R03194, EC 2.1.1.107). Catalysed by uroporphyrin-III C-methyltransferase / precorrin-2 dehydrogenase / sirohydrochlorin ferrochelatase: cobA (DRB89_18520); uroporphyrinogen III methyltransferase / synthase: DRB89_26530.
- Precorrin 2 <=> Sirohydrochlorin. Precorrin 2 + NAD+ <=> Sirohydrochlorin + NADH + H+ (R03947, EC 1.3.1.76). Catalysed by uroporphyrin-III C-methyltransferase / precorrin-2 dehydrogenase / sirohydrochlorin ferrochelatase: cobA.
- Isocitrate <=> Glyoxylate. Isocitrate <=> Succinate + Glyoxylate (R00479, EC 4.1.3.1). Catalysed by isocitrate/methylisocitrate lyase: DRB89_24830.
- 3-Phospho-D-glycerate <=> 3-Phosphonooxypyruvate. 3-Phospho-D-glycerate + NAD+ <=> 3-Phosphonooxypyruvate + NADH + H+ (R01513, EC 1.1.1.95). Catalysed by D-3-phosphoglycerate dehydrogenase / 2-oxoglutarate reductase: DRB89_05505.
- D-Fructose 6-phosphate <=> D-Erythrose 4-phosphate. D-Fructose 6-phosphate + Orthophosphate <=> Acetyl phosphate + D-Erythrose 4-phosphate + H2O (R00761, EC 4.1.2.22). Catalysed by xylulose-5-phosphate/fructose-6-phosphate phosphoketolase: DRB89_00785.
- D-Fructose 6-phosphate <=> D-Fructose 1,6-bisphosphate. Diphosphate + D-Fructose 6-phosphate <=> Orthophosphate + D-Fructose 1,6-bisphosphate (R00764, EC 2.7.1.90). Catalysed by ATP-dependent phosphofructokinase / diphosphate-dependent phosphofructokinase: DRB89_02505, DRB89_23885, DRB89_33550.
- D-Ribose 5-phosphate <=> 5-Phospho-alpha-D-ribose 1-diphosphate. ATP + D-Ribose 5-phosphate <=> AMP + 5-Phospho-alpha-D-ribose 1-diphosphate (R01049, EC 2.7.6.1). Catalysed by ribose-phosphate pyrophosphokinase: DRB89_33725.
- L-Serine <=> O-Acetyl-L-serine. L-Serine + Acetyl-CoA <=> O-Acetyl-L-serine + CoA (R00586, EC 2.3.1.30). Catalysed by serine O-acetyltransferase: DRB89_16120.
- Hydrogen sulfide + O-Acetyl-L-serine <=> Acetate + L-Cysteine. O-Acetyl-L-serine + Hydrogen sulfide <=> L-Cysteine + Acetate (R00897, EC 2.5.1.47). Catalysed by cysteine synthase: DRB89_12635, DRB89_16115.
- L-Serine <=> 5,10-Methylenetetrahydromethanopterin. L-Serine + 5,6,7,8-Tetrahydromethanopterin <=> 5,10-Methylenetetrahydromethanopterin + Glycine + H2O (R09099, EC 2.1.2.1). Catalysed by glycine hydroxymethyltransferase: DRB89_01520, DRB89_09195, glyA.
- 2-Phospho-D-glycerate <=> 3-Phospho-D-glycerate (R01518, EC 5.4.2.11). Catalysed by 2,3-bisphosphoglycerate-dependent phosphoglycerate mutase: DRB89_11055.
- alpha-D-Glucose 6-phosphate <=> beta-D-Fructose 6-phosphate (R02740, EC 5.3.1.9). Catalysed by glucose-6-phosphate isomerase: DRB89_20445.
- Homogentisate <=> 4-Maleylacetoacetate. Homogentisate + Oxygen <=> 4-Maleylacetoacetate (R02519, EC 1.13.11.5). Catalysed by homogentisate 1,2-dioxygenase: DRB89_41895.
- 2,5-Dihydroxybenzoate <=> Maleylpyruvate. 2,5-Dihydroxybenzoate + Oxygen <=> Maleylpyruvate (R02656, EC 1.13.11.4). Catalysed by gentisate 1,2-dioxygenase: DRB89_38760.
- Maleylpyruvate <=> 3-Fumarylpyruvate (R03868, EC 5.2.1.4). Catalysed by maleylpyruvate isomerase: DRB89_28710.
- 4-Hydroxybenzoate <=> Phenol. 4-Hydroxybenzoate <=> Phenol + CO2 (R01238, EC 4.1.1.61). Catalysed by flavin prenyltransferase: DRB89_09710.
- 3-Hydroxybenzoate <=> 2,5-Dihydroxybenzoate. 3-Hydroxybenzoate + Oxygen + NADH + H+ <=> 2,5-Dihydroxybenzoate + NAD+ + H2O (R02589, EC 1.14.13.24). Catalysed by 3-hydroxybenzoate 6-monooxygenase: DRB89_19840.
- S-(Hydroxymethyl)glutathione <=> S-Formylglutathione. S-(Hydroxymethyl)glutathione + NAD+ <=> S-Formylglutathione + NADH + H+ (R06983, EC 1.1.1.284). Catalysed by S-(hydroxymethyl)glutathione dehydrogenase / alcohol dehydrogenase: DRB89_30045, DRB89_37855.
- 3-Hydroxybenzaldehyde <=> 3-Hydroxybenzoate. 3-Hydroxybenzaldehyde + NAD+ + H2O <=> 3-Hydroxybenzoate + NADH + H+ (R07667, EC 1.2.1.28). Catalysed by benzaldehyde dehydrogenase (NAD): DRB89_14250.
- 4-Hydroxybenzaldehyde <=> 4-Hydroxybenzoate. 4-Hydroxybenzaldehyde + NAD+ + H2O <=> 4-Hydroxybenzoate + NADH + H+ (R01293, EC 1.2.1.28). Catalysed by benzaldehyde dehydrogenase (NAD): DRB89_14250.
- D-Gluconic acid <=> 6-Phospho-D-gluconate. ATP + D-Gluconic acid <=> ADP + 6-Phospho-D-gluconate (R01737, EC 2.7.1.12). Catalysed by gluconokinase: DRB89_40600.
- L-Aspartate 4-semialdehyde <=> (2S,4S)-4-Hydroxy-2,3,4,5-tetrahydrodipicolinate. L-Aspartate 4-semialdehyde + Pyruvate <=> (2S,4S)-4-Hydroxy-2,3,4,5-tetrahydrodipicolinate + H2O (R10147, EC 4.3.3.7). Catalysed by 4-hydroxy-tetrahydrodipicolinate synthase: DRB89_17435, DRB89_30740, dapA (DRB89_32605).
- 3-Hydroxypimeloyl-CoA <=> 3-Oxopimeloyl-CoA. 3-Hydroxypimeloyl-CoA + NAD+ <=> 3-Oxopimeloyl-CoA + NADH + H+ (R05305, EC 1.1.1.35). Catalysed by 3-hydroxyacyl-CoA dehydrogenase / enoyl-CoA hydratase / 3-hydroxybutyryl-CoA epimerase: DRB89_25075.
- 3-Oxopimeloyl-CoA <=> Glutaryl-CoA. 3-Oxopimeloyl-CoA + CoA <=> Glutaryl-CoA + Acetyl-CoA (R05586, EC 2.3.1.16). Catalysed by acetyl-CoA acyltransferase: DRB89_03515, DRB89_06290, DRB89_30070, DRB89_40345.
- Xanthine <=> Urate. Xanthine + NAD+ + H2O <=> Urate + NADH + H+ (R02103, EC 1.17.1.4). Catalysed by xanthine dehydrogenase YagS FAD-binding subunit: DRB89_06375; xanthine dehydrogenase small subunit: DRB89_19140; xanthine dehydrogenase large subunit: xdhB (DRB89_19145).
- Urate <=> 5-Hydroxyisourate. Urate + Oxygen + H2O <=> 5-Hydroxyisourate + Hydrogen peroxide (R02106, EC 1.7.3.3). Catalysed by urate oxidase: pucL (DRB89_12155), pucL (DRB89_18880).
- 5-Hydroxyisourate <=> 5-Hydroxy-2-oxo-4-ureido-2,5-dihydro-1H-imidazole-5-carboxylate. 5-Hydroxyisourate + H2O <=> 5-Hydroxy-2-oxo-4-ureido-2,5-dihydro-1H-imidazole-5-carboxylate (R06601, EC 3.5.2.17). Catalysed by 5-hydroxyisourate hydrolase: uraH (DRB89_12150).
- 5-Hydroxy-2-oxo-4-ureido-2,5-dihydro-1H-imidazole-5-carboxylate <=> (S)-Allantoin. 5-Hydroxy-2-oxo-4-ureido-2,5-dihydro-1H-imidazole-5-carboxylate <=> (S)-Allantoin + CO2 (R06604, EC 4.1.1.97). Catalysed by 2-oxo-4-hydroxy-4-carboxy-5-ureidoimidazoline decarboxylase: uraD (DRB89_12145), DRB89_26965.
- (S)-Allantoin <=> Allantoate. (S)-Allantoin + H2O <=> Allantoate (R02425, EC 3.5.2.5). Catalysed by allantoinase: allB (DRB89_12230); allantoinase: puuE (DRB89_34700).
- Allantoate <=> (S)-Ureidoglycolate + Urea. Allantoate + H2O <=> (S)-Ureidoglycolate + Urea (R02422, EC 3.5.3.4). Catalysed by allantoicase: alc (DRB89_12235), alc (DRB89_29890).
- Urea <=> HCO3- + Ammonia. Urea + 2 H2O <=> HCO3- + 2 Ammonia (R13420, EC 3.5.1.5). Catalysed by urease subunit alpha: ureC (DRB89_04180), DRB89_05425, DRB89_11560, ureC (DRB89_29790), DRB89_37725; urease subunit beta: DRB89_04175, DRB89_11565, DRB89_29785; urease subunit gamma: DRB89_04165, DRB89_11570, DRB89_29775; urease subunit gamma/beta: DRB89_37730.
- Ammonia <=> L-Glutamine. ATP + L-Glutamate + Ammonia <=> ADP + Orthophosphate + L-Glutamine (R00253, EC 6.3.1.2). Catalysed by glutamine synthetase: glnA (DRB89_10665), DRB89_25160, glnA (DRB89_36750), DRB89_39475.
- (S)-Ureidoglycine <=> (S)-Ureidoglycolate. (S)-Ureidoglycine + H2O <=> (S)-Ureidoglycolate + Ammonia (R05554, EC 3.5.3.26). Catalysed by (S)-ureidoglycine aminohydrolase: DRB89_16080.
- 1,3,7-Trimethyluric acid <=> 3,6,8-Trimethylallantoin. 1,3,7-Trimethyluric acid + Oxygen + 2 H2O <=> 3,6,8-Trimethylallantoin + CO2 + Hydrogen peroxide (R07981, EC 1.7.3.3). Catalysed by urate oxidase: pucL.
- Acrylic acid <=> Acrylamide. Acrylic acid + Ammonia <=> Acrylamide + H2O (R05551, EC 3.5.1.4). Catalysed by amidase: DRB89_30485.
- O-Succinyl-L-homoserine + Hydrogen sulfide <=> L-Homocysteine + Succinate (R01288, EC 2.5.1.48). Catalysed by cystathionine gamma-synthase: DRB89_18255.
- Anthranilate <=> Anthraniloyl-CoA. ATP + Anthranilate + CoA <=> AMP + Diphosphate + Anthraniloyl-CoA (R00982, EC 6.2.1.32). Catalysed by 2-aminobenzoate-CoA ligase: DRB89_16895, DRB89_34050.
- Anthraniloyl-CoA <=> 2-Amino-5-oxocyclohex-1-enecarbonyl-CoA. Anthraniloyl-CoA + Oxygen + 2 NADH + 2 H+ <=> 2-Amino-5-oxocyclohex-1-enecarbonyl-CoA + H2O + 2 NAD+ (R03998, EC 1.14.13.40). Catalysed by anthraniloyl-CoA monooxygenase: DRB89_36380, DRB89_38770.
- Anthraniloyl-CoA <=> 2-Amino-5-oxocyclohex-1-enecarbonyl-CoA. Anthraniloyl-CoA + Oxygen + 2 NADPH + 2 H+ <=> 2-Amino-5-oxocyclohex-1-enecarbonyl-CoA + H2O + 2 NADP+ (R03999, EC 1.14.13.40). Catalysed by anthraniloyl-CoA monooxygenase: DRB89_36380, DRB89_38770.
- Thiosulfate <=> Sulfite. Thiosulfate + Cyanide ion <=> Sulfite + Thiocyanate (R01931, EC 2.8.1.1). Catalysed by thiosulfate/3-mercaptopyruvate sulfurtransferase: DRB89_10940, DRB89_37950, DRB89_38255.
- Parapyruvate <=> Pyruvate. Parapyruvate <=> 2 Pyruvate (R00008, EC 4.1.3.17). Catalysed by 4-hydroxy-4-methyl-2-oxoglutarate aldolase: DRB89_29820.
- D-Glucose 1-phosphate <=> UDP-glucose. UTP + D-Glucose 1-phosphate <=> Diphosphate + UDP-glucose (R00289, EC 2.7.7.9). Catalysed by UTP--glucose-1-phosphate uridylyltransferase: galU (DRB89_23720).
- UDP-glucose <=> UDP-glucuronate. UDP-glucose + H2O + 2 NAD+ <=> UDP-glucuronate + 2 NADH + 2 H+ (R00286, EC 1.1.1.22). Catalysed by UDPglucose 6-dehydrogenase: DRB89_22350, DRB89_25855.
- 4-Carboxy-4-hydroxy-2-oxoadipate <=> Pyruvate + Oxaloacetate. 4-Carboxy-4-hydroxy-2-oxoadipate <=> Oxaloacetate + Pyruvate (R00350, EC 4.1.3.17). Catalysed by 4-hydroxy-4-methyl-2-oxoglutarate aldolase: DRB89_29820.
- O-Phospho-L-serine <=> L-Serine. O-Phospho-L-serine + H2O <=> L-Serine + Orthophosphate (R00582, EC 3.1.3.3). Catalysed by phosphoserine phosphatase: DRB89_04975, serB (DRB89_20510).
- (R)-Lactate <=> Pyruvate. (R)-Lactate + NAD+ <=> Pyruvate + NADH + H+ (R00704, EC 1.1.1.28). Catalysed by D-lactate dehydrogenase: DRB89_02510.
- Ethanol <=> Acetaldehyde. Ethanol + NADP+ <=> Acetaldehyde + NADPH + H+ (R00746, EC 1.1.1.2). Catalysed by alcohol dehydrogenase (NADP+): DRB89_12855.
- Ethanol <=> Acetaldehyde. Ethanol + NAD+ <=> Acetaldehyde + NADH + H+ (R00754, EC 1.1.1.1). Catalysed by S-(hydroxymethyl)glutathione dehydrogenase / alcohol dehydrogenase: DRB89_30045, DRB89_37855; acetaldehyde dehydrogenase / alcohol dehydrogenase: DRB89_17570.
- D-Fructose 1-phosphate <=> Glycerone phosphate. D-Fructose 1-phosphate <=> Glycerone phosphate + D-Glyceraldehyde (R02568, EC 4.1.2.13). Catalysed by fructose-bisphosphate aldolase, class II: DRB89_03715, DRB89_10180.
- alpha-D-Glucose <=> beta-D-Glucose (R01602, EC 5.1.3.3). Catalysed by aldose 1-epimerase: DRB89_03705, DRB89_04495.
- D-Glucono-1,5-lactone <=> D-Gluconic acid. D-Glucono-1,5-lactone + H2O <=> D-Gluconic acid (R01519, EC 3.1.1.17). Catalysed by gluconolactonase: DRB89_39180.
- beta-D-Glucose <=> beta-D-Glucose 6-phosphate. ATP + beta-D-Glucose <=> ADP + beta-D-Glucose 6-phosphate (R01600, EC 2.7.1.2). Catalysed by glucokinase: DRB89_02470, DRB89_10375, DRB89_27285, DRB89_40590.
- beta-D-Glucose <=> beta-D-Glucose 6-phosphate. Polyphosphate + beta-D-Glucose <=> Polyphosphate + beta-D-Glucose 6-phosphate (R02187, EC 2.7.1.63). Catalysed by polyphosphate glucokinase: DRB89_16575.
- alpha-D-Glucose <=> alpha-D-Glucose 6-phosphate. ATP + alpha-D-Glucose <=> ADP + alpha-D-Glucose 6-phosphate (R01786, EC 2.7.1.2). Catalysed by glucokinase: DRB89_02470, DRB89_10375, DRB89_27285, DRB89_40590.
- alpha-D-Glucose <=> alpha-D-Glucose 6-phosphate. Polyphosphate + alpha-D-Glucose <=> Polyphosphate + alpha-D-Glucose 6-phosphate (R02189, EC 2.7.1.63). Catalysed by polyphosphate glucokinase: DRB89_16575.
- Butanal <=> Butanoyl-CoA. Butanal + CoA + NAD+ <=> Butanoyl-CoA + NADH + H+ (R01172, EC 1.2.1.10). Catalysed by acetaldehyde dehydrogenase / alcohol dehydrogenase: DRB89_17570; acetaldehyde dehydrogenase: DRB89_06185.
- Butanoyl-CoA <=> Crotonoyl-CoA. Butanoyl-CoA + NAD+ <=> Crotonoyl-CoA + NADH + H+ (R01171, EC 1.3.1.44). Catalysed by enoyl-[acyl-carrier protein] reductase / trans-2-enoyl-CoA reductase (NAD+): DRB89_18150.
- Butanoyl-CoA <=> Crotonoyl-CoA. Butanoyl-CoA + NADP+ <=> Crotonoyl-CoA + NADPH + H+ (R09738, EC 1.3.1.86). Catalysed by crotonyl-CoA reductase: ccrA (DRB89_24685).
- myo-Inositol <=> 2,4,6/3,5-Pentahydroxycyclohexanone. myo-Inositol + NAD+ <=> 2,4,6/3,5-Pentahydroxycyclohexanone + NADH + H+ (R01183, EC 1.1.1.18). Catalysed by myo-inositol 2-dehydrogenase / D-chiro-inositol 1-dehydrogenase: DRB89_02675, DRB89_39555.
- 2,4,6/3,5-Pentahydroxycyclohexanone <=> 3D-3,5/4-Trihydroxycyclohexane-1,2-dione. 2,4,6/3,5-Pentahydroxycyclohexanone <=> 3D-3,5/4-Trihydroxycyclohexane-1,2-dione + H2O (R02782, EC 4.2.1.44). Catalysed by inosose dehydratase: DRB89_02670.
- 3D-3,5/4-Trihydroxycyclohexane-1,2-dione <=> 5-Deoxy-D-glucuronate. 3D-3,5/4-Trihydroxycyclohexane-1,2-dione + H2O <=> 5-Deoxy-D-glucuronate (R08603, EC 3.7.1.22). Catalysed by 3D-(3,5/4)-trihydroxycyclohexane-1,2-dione acylhydrolase (decyclizing): iolD (DRB89_35320).
- 5-Deoxy-D-glucuronate <=> 2-Deoxy-5-keto-D-gluconic acid (R08503, EC 5.3.1.30). Catalysed by 5-deoxy-glucuronate isomerase: iolB (DRB89_35325).
- 2-Deoxy-5-keto-D-gluconic acid <=> 2-Deoxy-5-keto-D-gluconic acid 6-phosphate. 2-Deoxy-5-keto-D-gluconic acid + ATP <=> 2-Deoxy-5-keto-D-gluconic acid 6-phosphate + ADP (R05661, EC 2.7.1.92). Catalysed by 5-dehydro-2-deoxygluconokinase: iolC (DRB89_02665).
- Benzoyl phosphate <=> Benzoate. Benzoyl phosphate + H2O <=> Benzoate + Orthophosphate (R01421, EC 3.6.1.7). Catalysed by acylphosphatase: DRB89_36180.
- Cholesterol <=> Cholest-4-en-3-one. Cholesterol + Oxygen <=> Cholest-4-en-3-one + Hydrogen peroxide (R01459, EC 1.1.3.6). Catalysed by cholesterol oxidase: DRB89_02440, DRB89_20635, DRB89_25505.
- Cholest-4-en-3-one <=> Delta4-Dafachronic acid. Cholest-4-en-3-one + 6 Reduced ferredoxin + 6 H+ + 3 Oxygen <=> Delta4-Dafachronic acid + 6 Oxidized ferredoxin + 4 H2O (R11357, EC 1.14.15.29). Catalysed by cholest-4-en-3-one 26-monooxygenase: DRB89_40340.
- Delta4-Dafachronic acid <=> (25S)-3-Oxocholest-4-en-26-oyl-CoA. ATP + Delta4-Dafachronic acid + CoA <=> AMP + Diphosphate + (25S)-3-Oxocholest-4-en-26-oyl-CoA (R10770, EC 6.2.1.42). Catalysed by 3-oxocholest-4-en-26-oate---CoA ligase: DRB89_10285.
- (25R)-3-Oxocholest-4-en-26-oate <=> (25R)-3-Oxocholest-4-en-26-oyl-CoA. (25R)-3-Oxocholest-4-en-26-oate + ATP + CoA <=> (25R)-3-Oxocholest-4-en-26-oyl-CoA + AMP + Diphosphate (R13461, EC 6.2.1.42). Catalysed by 3-oxocholest-4-en-26-oate---CoA ligase: DRB89_10285.
- Pyridoxine <=> Pyridoxal. Pyridoxine + NADP+ <=> Pyridoxal + NADPH + H+ (R01708, EC 1.1.1.65). Catalysed by pyridoxine 4-dehydrogenase: DRB89_07740, DRB89_37400.
- Pyridoxamine <=> Pyridoxal. Pyridoxamine + H2O + Oxygen <=> Pyridoxal + Ammonia + Hydrogen peroxide (R01710, EC 1.4.3.5). Catalysed by pyridoxamine 5'-phosphate oxidase: pdxH (DRB89_25050).
- Pyridoxine <=> Pyridoxal. Pyridoxine + Oxygen <=> Pyridoxal + Hydrogen peroxide (R01711, EC 1.4.3.5). Catalysed by pyridoxamine 5'-phosphate oxidase: pdxH.
- L-Homoserine <=> O-Phospho-L-homoserine. ATP + L-Homoserine <=> ADP + O-Phospho-L-homoserine (R01771, EC 2.7.1.39). Catalysed by homoserine kinase: DRB89_01560.
- O-Phospho-L-homoserine <=> L-Threonine. O-Phospho-L-homoserine + H2O <=> L-Threonine + Orthophosphate (R01466, EC 4.2.3.1). Catalysed by threonine synthase: DRB89_01570, DRB89_10405, DRB89_23470.
- L-Threonine <=> Glycine. L-Threonine <=> Glycine + Acetaldehyde (R00751, EC 4.1.2.48). Catalysed by threonine aldolase: DRB89_23045.
- L-Homoserine <=> L-Aspartate 4-semialdehyde. L-Homoserine + NAD+ <=> L-Aspartate 4-semialdehyde + NADH + H+ (R01773, EC 1.1.1.3). Catalysed by homoserine dehydrogenase: DRB89_01575.
- L-Homoserine <=> L-Aspartate 4-semialdehyde. L-Homoserine + NADP+ <=> L-Aspartate 4-semialdehyde + NADPH + H+ (R01775, EC 1.1.1.3). Catalysed by homoserine dehydrogenase: DRB89_01575.
- Androstenedione <=> Androsta-1,4-diene-3,17-dione. Androstenedione + Acceptor <=> Androsta-1,4-diene-3,17-dione + Reduced acceptor (R09884, EC 1.3.99.4). Catalysed by 3-oxosteroid 1-dehydrogenase: DRB89_33185, DRB89_40635.
- Androsta-1,4-diene-3,17-dione <=> 9alpha-Hydroxyandrosta-1,4-diene-3,17-dione. Androsta-1,4-diene-3,17-dione + 2 Reduced ferredoxin + 2 H+ + Oxygen <=> 9alpha-Hydroxyandrosta-1,4-diene-3,17-dione + 2 Oxidized ferredoxin + H2O (R09860, EC 1.14.15.30). Catalysed by 3-ketosteroid 9alpha-monooxygenase subunit A: DRB89_06175; 3-ketosteroid 9alpha-monooxygenase subunit B: DRB89_33155.
- 3-Hydroxy-9,10-secoandrosta-1,3,5(10)-triene-9,17-dione <=> 3,4-Dihydroxy-9,10-secoandrosta-1,3,5(10)-triene-9,17-dione. 3-Hydroxy-9,10-secoandrosta-1,3,5(10)-triene-9,17-dione + Reduced FMN + Oxygen <=> 3,4-Dihydroxy-9,10-secoandrosta-1,3,5(10)-triene-9,17-dione + FMN + H2O (R09819, EC 1.14.14.12). Catalysed by 3-hydroxy-9,10-secoandrosta-1,3,5(10)-triene-9,17-dione monooxygenase: DRB89_33165.
- 3,4-Dihydroxy-9,10-secoandrosta-1,3,5(10)-triene-9,17-dione <=> 3-Hydroxy-5,9,17-trioxo-4,5:9,10-disecoandrosta-1(10),2-dien-4-oate. 3,4-Dihydroxy-9,10-secoandrosta-1,3,5(10)-triene-9,17-dione + Oxygen <=> 3-Hydroxy-5,9,17-trioxo-4,5:9,10-disecoandrosta-1(10),2-dien-4-oate (R04597, EC 1.13.11.25). Catalysed by 3,4-dihydroxy-9,10-secoandrosta-1,3,5(10)-triene-9,17-dione 4,5-dioxygenase: DRB89_33175.
- Links 3-Hydroxy-5,9,17-trioxo-4,5:9,10-disecoandrosta-1(10),2-dien-4-oate and 3-[(3aS,4S,7aS)-7a-Methyl-1,5-dioxo-octahydro-1H-inden-4-yl]propanoate. 3-Hydroxy-5,9,17-trioxo-4,5:9,10-disecoandrosta-1(10),2-dien-4-oate + H2O <=> 3-[(3aS,4S,7aS)-7a-Methyl-1,5-dioxo-octahydro-1H-inden-4-yl]propanoate + (2Z,4Z)-2-Hydroxyhexa-2,4-dienoate (R09883, EC 3.7.1.17). Catalysed by 4,5:9,10-diseco-3-hydroxy-5,9,17-trioxoandrosta-1(10),2-diene-4-oate hydrolase: DRB89_33170.
- 3-[(3aS,4S,7aS)-7a-Methyl-1,5-dioxo-octahydro-1H-inden-4-yl]propanoate <=> 3-[(3aS,4S,7aS)-7a-Methyl-1,5-dioxo-octahydro-1H-inden-4-yl]propanoyl-CoA. ATP + 3-[(3aS,4S,7aS)-7a-Methyl-1,5-dioxo-octahydro-1H-inden-4-yl]propanoate + CoA <=> AMP + Diphosphate + 3-[(3aS,4S,7aS)-7a-Methyl-1,5-dioxo-octahydro-1H-inden-4-yl]propanoyl-CoA (R10769, EC 6.2.1.41). Catalysed by HIP---CoA ligase: DRB89_06330.
- epsilon-Caprolactone <=> 6-Hydroxyhexanoic acid. epsilon-Caprolactone + H2O <=> 6-Hydroxyhexanoic acid (R03751, EC 3.1.1.17). Catalysed by gluconolactonase: DRB89_39180.
- N-Succinyl-LL-2,6-diaminoheptanedioate <=> LL-2,6-Diaminoheptanedioate. N-Succinyl-LL-2,6-diaminoheptanedioate + H2O <=> Succinate + LL-2,6-Diaminoheptanedioate (R02734, EC 3.5.1.18). Catalysed by succinyl-diaminopimelate desuccinylase: DRB89_07765.
- LL-2,6-Diaminoheptanedioate <=> meso-2,6-Diaminoheptanedioate (R02735, EC 5.1.1.7). Catalysed by diaminopimelate epimerase: DRB89_27245.
- meso-2,6-Diaminoheptanedioate <=> L-Lysine. meso-2,6-Diaminoheptanedioate <=> L-Lysine + CO2 (R00451, EC 4.1.1.20). Catalysed by diaminopimelate decarboxylase: lysA (DRB89_01580), lysA (DRB89_24120), lysA (DRB89_27150), DRB89_30820, DRB89_31630.
- D-Fructose <=> D-Fructose 1-phosphate. Protein N(pi)-phospho-L-histidine + D-Fructose <=> Protein histidine + D-Fructose 1-phosphate (R03232, EC 2.7.1.202). Catalysed by fructose PTS system EIIBC or EIIC component: DRB89_32975.
- D-Allose 6-phosphate <=> D-Allulose 6-phosphate (R09030, EC 5.3.1.6). Catalysed by ribose 5-phosphate isomerase B: DRB89_13050.
- 3-Hydroxy-3-(4-methylpent-3-en-1-yl)glutaryl-CoA <=> 7-Methyl-3-oxo-6-octenoyl-CoA. 3-Hydroxy-3-(4-methylpent-3-en-1-yl)glutaryl-CoA <=> 7-Methyl-3-oxo-6-octenoyl-CoA + Acetate (R08090, EC 4.1.3.4). Catalysed by hydroxymethylglutaryl-CoA lyase: DRB89_02910.
- 7-Methyl-3-oxo-6-octenoyl-CoA <=> 5-Methylhex-4-enoyl-CoA + Acetyl-CoA. 7-Methyl-3-oxo-6-octenoyl-CoA + CoA <=> 5-Methylhex-4-enoyl-CoA + Acetyl-CoA (R08091, EC 2.3.1.16). Catalysed by acetyl-CoA acyltransferase: DRB89_03515, DRB89_06290, DRB89_30070, DRB89_40345.
- (2E)-5-Methylhexa-2,4-dienoyl-CoA <=> 3-Hydroxy-5-methylhex-4-enoyl-CoA. (2E)-5-Methylhexa-2,4-dienoyl-CoA + H2O <=> 3-Hydroxy-5-methylhex-4-enoyl-CoA (R08093, EC 4.2.1.17). Catalysed by enoyl-CoA hydratase: DRB89_23795; 3-hydroxyacyl-CoA dehydrogenase / enoyl-CoA hydratase / 3-hydroxybutyryl-CoA epimerase: DRB89_25075.
- 3-Hydroxy-5-methylhex-4-enoyl-CoA <=> 5-Methyl-3-oxo-4-hexenoyl-CoA. 3-Hydroxy-5-methylhex-4-enoyl-CoA + NAD+ <=> 5-Methyl-3-oxo-4-hexenoyl-CoA + NADH + H+ (R08094, EC 1.1.1.35). Catalysed by 3-hydroxyacyl-CoA dehydrogenase / enoyl-CoA hydratase / 3-hydroxybutyryl-CoA epimerase: DRB89_25075.
- 5-Methyl-3-oxo-4-hexenoyl-CoA <=> 3-Methylcrotonyl-CoA. 5-Methyl-3-oxo-4-hexenoyl-CoA + CoA <=> 3-Methylcrotonyl-CoA + Acetyl-CoA (R08095, EC 2.3.1.16). Catalysed by acetyl-CoA acyltransferase: DRB89_03515, DRB89_06290, DRB89_30070, DRB89_40345.
- 4-Hydroxyphenylglyoxylate <=> 4-Hydroxybenzaldehyde. 4-Hydroxyphenylglyoxylate <=> 4-Hydroxybenzaldehyde + CO2 (R02672, EC 4.1.1.7). Catalysed by benzoylformate decarboxylase: DRB89_33085.
- O-Phospho-L-serine <=> 3-Phosphonooxypyruvate. O-Phospho-L-serine + 2-Oxoglutarate <=> 3-Phosphonooxypyruvate + L-Glutamate (R04173, EC 2.6.1.52). Catalysed by phosphoserine aminotransferase: serC (DRB89_19855).
- 2,3,4,5-Tetrahydrodipicolinate <=> (2S,4S)-4-Hydroxy-2,3,4,5-tetrahydrodipicolinate. 2,3,4,5-Tetrahydrodipicolinate + NAD+ + H2O <=> (2S,4S)-4-Hydroxy-2,3,4,5-tetrahydrodipicolinate + NADH + H+ (R04198, EC 1.17.1.8). Catalysed by 4-hydroxy-tetrahydrodipicolinate reductase: DRB89_32585.
- 2,3,4,5-Tetrahydrodipicolinate <=> (2S,4S)-4-Hydroxy-2,3,4,5-tetrahydrodipicolinate. 2,3,4,5-Tetrahydrodipicolinate + NADP+ + H2O <=> (2S,4S)-4-Hydroxy-2,3,4,5-tetrahydrodipicolinate + NADPH + H+ (R04199, EC 1.17.1.8). Catalysed by 4-hydroxy-tetrahydrodipicolinate reductase: DRB89_32585.
- Protoanemonin <=> cis-Acetylacrylate. Protoanemonin + H2O <=> cis-Acetylacrylate (R05510, EC 3.1.1.45). Catalysed by carboxymethylenebutenolidase: DRB89_29875.
- 2,3,4,5-Tetrahydrodipicolinate <=> N-Succinyl-2-L-amino-6-oxoheptanedioate. Succinyl-CoA + 2,3,4,5-Tetrahydrodipicolinate + H2O <=> CoA + N-Succinyl-2-L-amino-6-oxoheptanedioate (R04365, EC 2.3.1.117). Catalysed by 2,3,4,5-tetrahydropyridine-2,6-dicarboxylate N-succinyltransferase: dapD (DRB89_19445).
- N-Succinyl-LL-2,6-diaminoheptanedioate <=> N-Succinyl-2-L-amino-6-oxoheptanedioate. N-Succinyl-LL-2,6-diaminoheptanedioate + 2-Oxoglutarate <=> N-Succinyl-2-L-amino-6-oxoheptanedioate + L-Glutamate (R04475, EC 2.6.1.17). Catalysed by acetylornithine/N-succinyldiaminopimelate aminotransferase: DRB89_05225, DRB89_05645; N-succinyldiaminopimelate aminotransferase: DRB89_03680.
- cis-4-Carboxymethylenebut-2-en-4-olide <=> 2-Maleylacetate. cis-4-Carboxymethylenebut-2-en-4-olide + H2O <=> 2-Maleylacetate (R03893, EC 3.1.1.45). Catalysed by carboxymethylenebutenolidase: DRB89_29875.
- 1,2-Dichloroethane <=> 2-Chloroethanol. 1,2-Dichloroethane + H2O <=> 2-Chloroethanol + Hydrochloric acid (R05284, EC 3.8.1.5). Catalysed by haloalkane dehalogenase: DRB89_10450.
- Chloroacetaldehyde <=> Chloroacetic acid. Chloroacetaldehyde + NAD+ + H2O <=> Chloroacetic acid + NADH + H+ (R05286, EC 1.2.1.3). Catalysed by aldehyde dehydrogenase (NAD+): DRB89_20115, DRB89_21565, DRB89_25940, DRB89_35360, DRB89_39040.
- trans-1,3-Dichloropropene <=> trans-3-Chloro-2-propene-1-ol. trans-1,3-Dichloropropene + H2O <=> trans-3-Chloro-2-propene-1-ol + Hydrochloric acid (R05367, EC 3.8.1.5). Catalysed by haloalkane dehalogenase: DRB89_10450.
- trans-3-Chloro-2-propene-1-ol <=> trans-3-Chloroallyl aldehyde. trans-3-Chloro-2-propene-1-ol + NAD+ <=> trans-3-Chloroallyl aldehyde + NADH + H+ (R05233, EC 1.1.1.1). Catalysed by S-(hydroxymethyl)glutathione dehydrogenase / alcohol dehydrogenase: DRB89_30045, DRB89_37855; acetaldehyde dehydrogenase / alcohol dehydrogenase: DRB89_17570.
- trans-3-Chloroallyl aldehyde <=> trans-3-Chloroacrylic acid. trans-3-Chloroallyl aldehyde + H2O <=> trans-3-Chloroacrylic acid + 2 H+ (R05237, EC 1.2.1.3). Catalysed by aldehyde dehydrogenase (NAD+): DRB89_20115, DRB89_21565, DRB89_25940, DRB89_35360, DRB89_39040.
- cis-1,3-Dichloropropene <=> cis-3-Chloro-2-propene-1-ol. cis-1,3-Dichloropropene + H2O <=> cis-3-Chloro-2-propene-1-ol + Hydrochloric acid (R05368, EC 3.8.1.5). Catalysed by haloalkane dehalogenase: DRB89_10450.
- cis-3-Chloro-2-propene-1-ol <=> cis-3-Chloroallyl aldehyde. cis-3-Chloro-2-propene-1-ol + NAD+ <=> cis-3-Chloroallyl aldehyde + NADH + H+ (R05234, EC 1.1.1.1). Catalysed by S-(hydroxymethyl)glutathione dehydrogenase / alcohol dehydrogenase: DRB89_30045, DRB89_37855; acetaldehyde dehydrogenase / alcohol dehydrogenase: DRB89_17570.
- cis-3-Chloroallyl aldehyde <=> cis-3-Chloroacrylic acid. cis-3-Chloroallyl aldehyde + H2O <=> cis-3-Chloroacrylic acid + 2 H+ (R05238, EC 1.2.1.3). Catalysed by aldehyde dehydrogenase (NAD+): DRB89_20115, DRB89_21565, DRB89_25940, DRB89_35360, DRB89_39040.
- 1,3,4,6-Tetrachloro-1,4-cyclohexadiene <=> 2,4,5-Trichloro-2,5-cyclohexadiene-1-ol. 1,3,4,6-Tetrachloro-1,4-cyclohexadiene + H2O <=> 2,4,5-Trichloro-2,5-cyclohexadiene-1-ol + Hydrochloric acid (R05369, EC 3.8.1.5). Catalysed by haloalkane dehalogenase: DRB89_10450.
- 2,4,5-Trichloro-2,5-cyclohexadiene-1-ol <=> 2,5-Dichloro-2,5-cyclohexadiene-1,4-diol. 2,4,5-Trichloro-2,5-cyclohexadiene-1-ol + H2O <=> 2,5-Dichloro-2,5-cyclohexadiene-1,4-diol + Hydrochloric acid (R05370, EC 3.8.1.5). Catalysed by haloalkane dehalogenase: DRB89_10450.
- Benzoylacetyl-CoA <=> Benzoyl-CoA. Benzoylacetyl-CoA + CoA <=> Benzoyl-CoA + Acetyl-CoA (R05506, EC 2.3.1.16). Catalysed by acetyl-CoA acyltransferase: DRB89_03515, DRB89_06290, DRB89_30070, DRB89_40345.
- 3-(3-Hydroxyphenyl)propanoic acid <=> 3-(2,3-Dihydroxyphenyl)propanoate. 3-(3-Hydroxyphenyl)propanoic acid + Oxygen + NADH + H+ <=> 3-(2,3-Dihydroxyphenyl)propanoate + H2O + NAD+ (R06786, EC 1.14.13.127). Catalysed by 3-(3-hydroxy-phenyl)propionate hydroxylase: DRB89_27770.
- Phenylpropanoate <=> cis-3-(Carboxy-ethyl)-3,5-cyclo-hexadiene-1,2-diol. Phenylpropanoate + Oxygen + NADH + H+ <=> cis-3-(Carboxy-ethyl)-3,5-cyclo-hexadiene-1,2-diol + NAD+ (R06782, EC 1.14.12.19). Catalysed by 3-phenylpropionate/trans-cinnamate dioxygenase ferredoxin reductase component: DRB89_00130, DRB89_02565.
- cis-2-Chloro-4-carboxymethylenebut-2-en-1,4-olide <=> 2-Chloromaleylacetate. cis-2-Chloro-4-carboxymethylenebut-2-en-1,4-olide + H2O <=> 2-Chloromaleylacetate (R05511, EC 3.1.1.45). Catalysed by carboxymethylenebutenolidase: DRB89_29875.
- trans-4-Carboxymethylenebut-2-en-4-olide <=> 2-Maleylacetate. trans-4-Carboxymethylenebut-2-en-4-olide + H2O <=> 2-Maleylacetate (R06838, EC 3.1.1.45). Catalysed by carboxymethylenebutenolidase: DRB89_29875.
- 2,5-Dichloro-carboxymethylenebut-2-en-4-olide <=> 2,5-Dichloro-4-oxohex-2-enedioate. 2,5-Dichloro-carboxymethylenebut-2-en-4-olide + H2O <=> 2,5-Dichloro-4-oxohex-2-enedioate (R06835, EC 3.1.1.45). Catalysed by carboxymethylenebutenolidase: DRB89_29875.
- 1-Hydroxymethylnaphthalene <=> 1-Naphthaldehyde. 1-Hydroxymethylnaphthalene + NAD+ <=> 1-Naphthaldehyde + NADH + H+ (R06917, EC 1.1.1.1). Catalysed by S-(hydroxymethyl)glutathione dehydrogenase / alcohol dehydrogenase: DRB89_30045, DRB89_37855; acetaldehyde dehydrogenase / alcohol dehydrogenase: DRB89_17570.
- (2-Naphthyl)methanol <=> 2-Naphthaldehyde. (2-Naphthyl)methanol + NAD+ <=> 2-Naphthaldehyde + NADH + H+ (R06927, EC 1.1.1.1). Catalysed by S-(hydroxymethyl)glutathione dehydrogenase / alcohol dehydrogenase: DRB89_30045, DRB89_37855; acetaldehyde dehydrogenase / alcohol dehydrogenase: DRB89_17570.
- 2-Phenylacetamide <=> Phenylacetic acid. 2-Phenylacetamide + H2O <=> Phenylacetic acid + Ammonia (R02540, EC 3.5.1.4). Catalysed by amidase: DRB89_30485.
- Phenylacetonitrile <=> Phenylacetic acid. Phenylacetonitrile + 2 H2O <=> Phenylacetic acid + Ammonia (R07855, EC 3.5.5.1). Catalysed by nitrilase: DRB89_38765.
- alpha-Oxo-benzeneacetic acid <=> Benzaldehyde. alpha-Oxo-benzeneacetic acid <=> Benzaldehyde + CO2 (R01764, EC 4.1.1.7). Catalysed by benzoylformate decarboxylase: DRB89_33085.
- beta-1,2,3,4,5,6-Hexachlorocyclohexane <=> beta-2,3,4,5,6-Pentachlorocyclohexanol. beta-1,2,3,4,5,6-Hexachlorocyclohexane + H2O <=> beta-2,3,4,5,6-Pentachlorocyclohexanol + Hydrochloric acid (R07669, EC 3.8.1.5). Catalysed by haloalkane dehalogenase: DRB89_10450.
- beta-2,3,4,5,6-Pentachlorocyclohexanol <=> beta-2,3,5,6-Tetrachloro-1,4-cyclohexanediol. beta-2,3,4,5,6-Pentachlorocyclohexanol + H2O <=> beta-2,3,5,6-Tetrachloro-1,4-cyclohexanediol + Hydrochloric acid (R07670, EC 3.8.1.5). Catalysed by haloalkane dehalogenase: DRB89_10450.
- Benzonitrile <=> Benzoate. Benzonitrile + 2 H2O <=> Benzoate + Ammonia (R05591, EC 3.5.5.1). Catalysed by nitrilase: DRB89_38765.
- Benzamide <=> Benzoate. Benzamide + H2O <=> Benzoate + Ammonia (R05590, EC 3.5.1.4). Catalysed by amidase: DRB89_30485.
- 2,4-Diamino-6-nitrotoluene <=> 2,4-Diamino-6-hydroxylaminotoluene (R08034, EC 1.12.99.6). Catalysed by hydrogenase large subunit: DRB89_08950; hydrogenase small subunit: DRB89_08945.
- 5-Fluoromuconolactone <=> 2-Maleylacetate. 5-Fluoromuconolactone + H2O <=> 2-Maleylacetate + Hydrofluoric acid (R08120, EC 3.1.1.45). Catalysed by carboxymethylenebutenolidase: DRB89_29875.
- 4-Fluoromuconolactone <=> 2-Maleylacetate. 4-Fluoromuconolactone + H2O <=> 2-Maleylacetate + Hydrofluoric acid (R08121, EC 3.1.1.45). Catalysed by carboxymethylenebutenolidase: DRB89_29875.
- 2,3,5-Trichlorodienelactone <=> 2,3,5-Trichloromaleylacetate. 2,3,5-Trichlorodienelactone + H2O <=> 2,3,5-Trichloromaleylacetate (R09136, EC 3.1.1.45). Catalysed by carboxymethylenebutenolidase: DRB89_29875.
- 3-Chloro-2-methyldienelactone <=> 3-Chloro-2-methylmaleylacetate. 3-Chloro-2-methyldienelactone + H2O <=> 3-Chloro-2-methylmaleylacetate (R09220, EC 3.1.1.45). Catalysed by carboxymethylenebutenolidase: DRB89_29875.
- 2-Chloro-5-methyl-cis-dienelactone <=> 2-Chloro-5-methylmaleylacetate. 2-Chloro-5-methyl-cis-dienelactone + H2O <=> 2-Chloro-5-methylmaleylacetate (R09222, EC 3.1.1.45). Catalysed by carboxymethylenebutenolidase: DRB89_29875.
- 1D-chiro-Inositol <=> 1-Keto-D-chiro-inositol. 1D-chiro-Inositol + NAD+ <=> 1-Keto-D-chiro-inositol + NADH + H+ (R09951, EC 1.1.1.369). Catalysed by myo-inositol 2-dehydrogenase / D-chiro-inositol 1-dehydrogenase: DRB89_02675, DRB89_39555.
- Methanesulfonic acid <=> Sulfite. Methanesulfonic acid + Reduced FMN + Oxygen <=> FMN + Sulfite + H2O + Formaldehyde (R10206, EC 1.14.14.34, 1.14.14.5). Catalysed by FMN reductase: ssuE (DRB89_38840); alkanesulfonate monooxygenase: DRB89_21530, DRB89_33750, DRB89_34865.
- 2-Aminoethylphosphonate <=> Phosphonoacetaldehyde. 2-Aminoethylphosphonate + Oxygen + H2O <=> Phosphonoacetaldehyde + Ammonia + Hydrogen peroxide (R13389, EC 1.5.3.27). Catalysed by 2-(methylaminoethyl)phosphonate oxidase: DRB89_38985.
- 3,24-Dioxocholest-4-en-26-oyl-CoA <=> 3-Oxochol-4-en-24-oyl-CoA. 3,24-Dioxocholest-4-en-26-oyl-CoA + CoA <=> 3-Oxochol-4-en-24-oyl-CoA + Propanoyl-CoA (R13467, EC 2.3.1.16). Catalysed by acetyl-CoA acyltransferase: DRB89_03515, DRB89_06290, DRB89_30070, DRB89_40345.
- 3,22-Dioxochol-4-en-24-oyl-CoA <=> 3-Oxopregnene-20-carboxyl-CoA. 3,22-Dioxochol-4-en-24-oyl-CoA + CoA <=> 3-Oxopregnene-20-carboxyl-CoA + Acetyl-CoA (R13471, EC 2.3.1.16). Catalysed by acetyl-CoA acyltransferase: DRB89_03515, DRB89_06290, DRB89_30070, DRB89_40345.
- 3-[(3aS,4S,5R,7aS)-5-Hydroxy-7a-methyl-1-oxooctahydro-1H-inden-4-yl]-3-oxopropanoyl-CoA <=> (3aS,4S,5R,7aS)-5-Hydroxy-7a-methyl-1-oxooctahydro-1H-indene-4-carboxyl-CoA + Acetyl-CoA. 3-[(3aS,4S,5R,7aS)-5-Hydroxy-7a-methyl-1-oxooctahydro-1H-inden-4-yl]-3-oxopropanoyl-CoA + CoA <=> (3aS,4S,5R,7aS)-5-Hydroxy-7a-methyl-1-oxooctahydro-1H-indene-4-carboxyl-CoA + Acetyl-CoA (R13479, EC 2.3.1.16). Catalysed by acetyl-CoA acyltransferase: DRB89_03515, DRB89_06290, DRB89_30070, DRB89_40345.
- (3aS,4S,5R,7aS)-5-Hydroxy-7a-methyl-1-oxooctahydro-1H-indene-4-carboxyl-CoA <=> (7aS)-7a-Methyl-1,5-dioxo-2,3,5,6,7,7a-hexahydro-1H-indene-4-carboxyl-CoA (R13480). Catalysed by acyl-CoA dehydrogenase: DRB89_06225.
- 9-Carboxy-6-methyl-3,7-dioxononanoyl-CoA <=> 7-Carboxy-4-methyl-5-oxoheptanoyl-CoA. 9-Carboxy-6-methyl-3,7-dioxononanoyl-CoA + CoA <=> 7-Carboxy-4-methyl-5-oxoheptanoyl-CoA + Acetyl-CoA (R13483, EC 2.3.1.16). Catalysed by acetyl-CoA acyltransferase: DRB89_03515, DRB89_06290, DRB89_30070, DRB89_40345.

Other genes on the map:
- DRB89_23965: CoA transferase [K01796; EC 5.1.99.4]

Modules complete in this genome:
- Pentose phosphate pathway (Pentose phosphate cycle) (M00004)
- Pentose phosphate pathway, oxidative phase, glucose-6P => ribulose-5P (M00006)
- Pentose phosphate pathway, non-oxidative phase, fructose-6P => ribose-5P (M00007)
- Assimilatory sulfate reduction, sulfate => H2S (M00176)
- Dissimilatory nitrate reduction, nitrate => ammonia (M00530)
- CAM (Crassulacean acid metabolism), dark (M00168)
